# Flagellar assembly - Chlamydia trachomatis L2b/Ams4
KEGG pathway ctls02040
Organism: Chlamydia trachomatis L2b/Ams4 (Prokaryotes > Bacteria > Chlamydiota > Chlamydia)
Projected from a reference pathway through KEGG orthologs, so not all of it need apply to this organism.
Class: Cellular Processes > Cell motility

Genes
  L2BAMS4_00759: type III secretion system protein [K02409]
  L2BAMS4_00758: hypothetical protein [K02411]
  L2BAMS4_00757: type III secretion system ATPase [K02412; EC 7.4.2.8]
  L2BAMS4_00707: type III secretion system protein [K02417]
  L2BAMS4_00063: type III secretion system protein [K02400]
  L2BAMS4_00646: RNA polymerase sigma factor [K03086]
  L2BAMS4_00640: RNA polymerase factor sigma-54 [K03092]
  L2BAMS4_00064: RNA polymerase sigma factor sigma-28 [K02405]
